One subsystem of Path2Models BMID000000140349, a genome-scale metabolic model of Neisseria meningitidis (strain alpha14): 2 reactions and 2 genes.
The model assigns no subsystems; reactions are grouped by the KEGG pathway of their KEGG reaction, so a group may be only a fragment of its pathway. Arrows are two-way because the pipeline did not curate directions.

- H(+) + NADH(2-) + acetyl-CoA(4-) <=> CoA + acetaldehyde + NAD(+) in the intracellular. acetaldehyde:NAD+ oxidoreductase (CoA-acetylating) (EC 1.2.1.10), encoded by MetaCyc_GJMX_1182_MONOMER.
- (3E)-2-oxohex-3-enedioate <=> (3E)-2-oxohex-3-enedioate in the intracellular. R03966 (EC 5.3.2.-, 5.3.2.6), encoded by NMO_1304.

Genes: NMO_1304, MetaCyc_GJMX_1182_MONOMER

Subsystem: Benzoate degradation